De Novo Triacylglycerol Biosynthesis TG(8:0/i-19:0/i-21:0) (SMP0110354, PW111397)

Organism: Bos taurus
Category: Metabolic

Summary:
A triglyceride (TG, triacylglycerol, TAG, or triacylglyceride) is an ester derived from glycerol and three fatty acids. Triglycerides are the main constituents of body fat in humans and other animals, as well as vegetable fat. They are also present in the blood to enable the bidirectional transference of adipose fat and blood glucose from the liver, and are a major component of human skin oils (Wikipedia). De novo biosynthesis of triglycerides is also known as the phosphatidic acid pathway, and it is mainly associated with the liver and adipose tissue. All membrane-localized enzymes are coloured dark green in the image. First, dihydroxyacetone phosphate (or glycerone phosphate) from glycolysis is used by the cytosolic enzyme glycerol-3-phosphate dehydrogenase [NAD(+)] to synthesize sn-glycerol 3-phosphate. Second, the mitochondrial outer membrane enzyme glycerol-3-phosphate acyltransferase esterifies an acyl-group to the sn-1 position of sn-glycerol 3-phosphate to form 1-acyl-sn-glycerol 3-phosphate (lysophosphatidic acid or LPA). The next three steps are localized to the endoplasmic reticulum membrane. The enzyme 1-acyl-sn-glycerol-3-phosphate acyltransferase converts LPA into phosphatidic acid (1,2-diacyl-sn-glycerol 3-phosphate) by esterifying an acyl-group to the sn-2 position of the glycerol backbone. Next, magnesium-dependent phosphatidate phosphatase catalyzes the conversion of phosphatidic acid into diacylglycerol. Last, the enzyme diacylglycerol O-acyltransferase synthesizes triacylglycerol from diacylglycerol and a fatty acyl-CoA.

Proteins:
Glycerol-3-phosphate dehydrogenase [NAD(+)], cytoplasmic (GPD1, Q5EA88); Dihydroxyacetone phosphate acyltransferase (GNPAT, A4IF87); Lipin 1 (LPIN1, E1BPE8); Diacylglycerol O-acyltransferase 1 (DGAT1, Q8MK44); 1-acyl-sn-glycerol-3-phosphate acyltransferase alpha (AGPAT1, Q95JH2)

Metabolites:
Coenzyme A; DG(8:0/i-19:0/0:0); Dihydroxyacetone phosphate; Glycerol 3-phosphate; Hydrogen Ion; Isoheneicosanoyl-CoA; Isononadecanoyl-CoA; LPA(8:0/0:0); NAD; NADH; Octanoyl-CoA; PA(8:0/i-19:0); Phosphate; TG(8:0/i-19:0/i-21:0); Water

Steps:
1. NADH + Dihydroxyacetone phosphate + Hydrogen Ion => NAD + Glycerol 3-phosphate; enzyme: Glycerol-3-phosphate dehydrogenase [NAD(+)], cytoplasmic (GPD1)
2. Octanoyl-CoA + Glycerol 3-phosphate => Coenzyme A + LPA(8:0/0:0); enzyme: Dihydroxyacetone phosphate acyltransferase (GNPAT)
3. Transport: LPA(8:0/0:0) [Mitochondrial Outer Membrane] => LPA(8:0/0:0) [Endoplasmic Reticulum Membrane]
4. LPA(8:0/0:0) + Isononadecanoyl-CoA => Coenzyme A + PA(8:0/i-19:0); enzyme: 1-acyl-sn-glycerol-3-phosphate acyltransferase alpha (AGPAT1)
5. Water + PA(8:0/i-19:0) => DG(8:0/i-19:0/0:0) + Phosphate; enzyme: Lipin 1 (LPIN1)
6. Isoheneicosanoyl-CoA + DG(8:0/i-19:0/0:0) => Coenzyme A + TG(8:0/i-19:0/i-21:0); enzyme: Diacylglycerol O-acyltransferase 1 (DGAT1)

Linked pathways:
Glycolysis via Dihydroxyacetone phosphate